Glycerol-3-phosphate dehydrogenase [NAD(+)], cytoplasmic (gene GPD1, UniProt P21695, HMDBP00837, locus 12q12-q13); also called GPD-C, GPDH-C (part 116 of 162)

Organism: Homo sapiens

Pathways
De Novo Triacylglycerol Biosynthesis TG(20:1(11Z)/20:3(8Z,11Z,14Z)/20:1(11Z)) (SMP34470); De Novo Triacylglycerol Biosynthesis TG(20:1(11Z)/20:3(8Z,11Z,14Z)/20:2(11Z,14Z)) (SMP34471); De Novo Triacylglycerol Biosynthesis TG(20:1(11Z)/20:3(8Z,11Z,14Z)/20:3(5Z,8Z,11Z)) (SMP34472); De Novo Triacylglycerol Biosynthesis TG(20:1(11Z)/20:3(8Z,11Z,14Z)/20:3(8Z,11Z,14Z)) (SMP34473); De Novo Triacylglycerol Biosynthesis TG(20:1(11Z)/20:3(8Z,11Z,14Z)/20:4(5Z,8Z,11Z,14Z)) (SMP34474); De Novo Triacylglycerol Biosynthesis TG(20:1(11Z)/20:3(8Z,11Z,14Z)/20:4(8Z,11Z,14Z,17Z)) (SMP34475); De Novo Triacylglycerol Biosynthesis TG(20:1(11Z)/20:3(8Z,11Z,14Z)/20:5(5Z,8Z,11Z,14Z,17Z)) (SMP34476); De Novo Triacylglycerol Biosynthesis TG(20:1(11Z)/20:3(8Z,11Z,14Z)/22:1(13Z)) (SMP34477); De Novo Triacylglycerol Biosynthesis TG(20:1(11Z)/20:3(8Z,11Z,14Z)/22:2(13Z,16Z)) (SMP34478); De Novo Triacylglycerol Biosynthesis TG(20:1(11Z)/20:3(8Z,11Z,14Z)/22:4(7Z,10Z,13Z,16Z)) (SMP34479); De Novo Triacylglycerol Biosynthesis TG(20:1(11Z)/20:3(8Z,11Z,14Z)/22:5(4Z,7Z,10Z,13Z,16Z)) (SMP34480); De Novo Triacylglycerol Biosynthesis TG(20:1(11Z)/20:3(8Z,11Z,14Z)/22:5(7Z,10Z,13Z,16Z,19Z)) (SMP34481); De Novo Triacylglycerol Biosynthesis TG(20:1(11Z)/20:3(8Z,11Z,14Z)/22:6(4Z,7Z,10Z,13Z,16Z,19Z)) (SMP34482); De Novo Triacylglycerol Biosynthesis TG(20:1(11Z)/20:3(8Z,11Z,14Z)/24:1(15Z)) (SMP34483); De Novo Triacylglycerol Biosynthesis TG(20:1(11Z)/20:4(5Z,8Z,11Z,14Z)/18:2(9Z,12Z)) (SMP22839); De Novo Triacylglycerol Biosynthesis TG(20:1(11Z)/20:4(5Z,8Z,11Z,14Z)/18:3(6Z,9Z,12Z)) (SMP22840); De Novo Triacylglycerol Biosynthesis TG(20:1(11Z)/20:4(5Z,8Z,11Z,14Z)/18:3(9Z,12Z,15Z)) (SMP22844); De Novo Triacylglycerol Biosynthesis TG(20:1(11Z)/20:4(5Z,8Z,11Z,14Z)/18:4(6Z,9Z,12Z,15Z)) (SMP22845); De Novo Triacylglycerol Biosynthesis TG(20:1(11Z)/20:4(5Z,8Z,11Z,14Z)/20:1(11Z)) (SMP22835); De Novo Triacylglycerol Biosynthesis TG(20:1(11Z)/20:4(5Z,8Z,11Z,14Z)/20:2(11Z,14Z)) (SMP34484); De Novo Triacylglycerol Biosynthesis TG(20:1(11Z)/20:4(5Z,8Z,11Z,14Z)/20:3(5Z,8Z,11Z)) (SMP22836); De Novo Triacylglycerol Biosynthesis TG(20:1(11Z)/20:4(5Z,8Z,11Z,14Z)/20:3(8Z,11Z,14Z)) (SMP34485); De Novo Triacylglycerol Biosynthesis TG(20:1(11Z)/20:4(5Z,8Z,11Z,14Z)/20:4(5Z,8Z,11Z,14Z)) (SMP16011); De Novo Triacylglycerol Biosynthesis TG(20:1(11Z)/20:4(5Z,8Z,11Z,14Z)/20:4(8Z,11Z,14Z,17Z)) (SMP22846); De Novo Triacylglycerol Biosynthesis TG(20:1(11Z)/20:4(5Z,8Z,11Z,14Z)/20:5(5Z,8Z,11Z,14Z,17Z)) (SMP22847); De Novo Triacylglycerol Biosynthesis TG(20:1(11Z)/20:4(5Z,8Z,11Z,14Z)/22:1(13Z)) (SMP22837); De Novo Triacylglycerol Biosynthesis TG(20:1(11Z)/20:4(5Z,8Z,11Z,14Z)/22:2(13Z,16Z)) (SMP22841); De Novo Triacylglycerol Biosynthesis TG(20:1(11Z)/20:4(5Z,8Z,11Z,14Z)/22:4(7Z,10Z,13Z,16Z)) (SMP22842); De Novo Triacylglycerol Biosynthesis TG(20:1(11Z)/20:4(5Z,8Z,11Z,14Z)/22:5(4Z,7Z,10Z,13Z,16Z)) (SMP22843); De Novo Triacylglycerol Biosynthesis TG(20:1(11Z)/20:4(5Z,8Z,11Z,14Z)/22:5(7Z,10Z,13Z,16Z,19Z)) (SMP22848); De Novo Triacylglycerol Biosynthesis TG(20:1(11Z)/20:4(5Z,8Z,11Z,14Z)/22:6(4Z,7Z,10Z,13Z,16Z,19Z)) (SMP22849); De Novo Triacylglycerol Biosynthesis TG(20:1(11Z)/20:4(5Z,8Z,11Z,14Z)/24:1(15Z)) (SMP22838); De Novo Triacylglycerol Biosynthesis TG(20:1(11Z)/20:4(8Z,11Z,14Z,17Z)/18:2(9Z,12Z)) (SMP22934); De Novo Triacylglycerol Biosynthesis TG(20:1(11Z)/20:4(8Z,11Z,14Z,17Z)/18:3(6Z,9Z,12Z)) (SMP22935); De Novo Triacylglycerol Biosynthesis TG(20:1(11Z)/20:4(8Z,11Z,14Z,17Z)/18:3(9Z,12Z,15Z)) (SMP22940); De Novo Triacylglycerol Biosynthesis TG(20:1(11Z)/20:4(8Z,11Z,14Z,17Z)/18:4(6Z,9Z,12Z,15Z)) (SMP22941); De Novo Triacylglycerol Biosynthesis TG(20:1(11Z)/20:4(8Z,11Z,14Z,17Z)/20:1(11Z)) (SMP22930); De Novo Triacylglycerol Biosynthesis TG(20:1(11Z)/20:4(8Z,11Z,14Z,17Z)/20:2(11Z,14Z)) (SMP34486); De Novo Triacylglycerol Biosynthesis TG(20:1(11Z)/20:4(8Z,11Z,14Z,17Z)/20:3(5Z,8Z,11Z)) (SMP22931); De Novo Triacylglycerol Biosynthesis TG(20:1(11Z)/20:4(8Z,11Z,14Z,17Z)/20:3(8Z,11Z,14Z)) (SMP34487); De Novo Triacylglycerol Biosynthesis TG(20:1(11Z)/20:4(8Z,11Z,14Z,17Z)/20:4(5Z,8Z,11Z,14Z)) (SMP22936); De Novo Triacylglycerol Biosynthesis TG(20:1(11Z)/20:4(8Z,11Z,14Z,17Z)/20:4(8Z,11Z,14Z,17Z)) (SMP22942); De Novo Triacylglycerol Biosynthesis TG(20:1(11Z)/20:4(8Z,11Z,14Z,17Z)/20:5(5Z,8Z,11Z,14Z,17Z)) (SMP22943); De Novo Triacylglycerol Biosynthesis TG(20:1(11Z)/20:4(8Z,11Z,14Z,17Z)/22:1(13Z)) (SMP22932); De Novo Triacylglycerol Biosynthesis TG(20:1(11Z)/20:4(8Z,11Z,14Z,17Z)/22:2(13Z,16Z)) (SMP22937); De Novo Triacylglycerol Biosynthesis TG(20:1(11Z)/20:4(8Z,11Z,14Z,17Z)/22:4(7Z,10Z,13Z,16Z)) (SMP22938); De Novo Triacylglycerol Biosynthesis TG(20:1(11Z)/20:4(8Z,11Z,14Z,17Z)/22:5(4Z,7Z,10Z,13Z,16Z)) (SMP22939); De Novo Triacylglycerol Biosynthesis TG(20:1(11Z)/20:4(8Z,11Z,14Z,17Z)/22:5(7Z,10Z,13Z,16Z,19Z)) (SMP22944); De Novo Triacylglycerol Biosynthesis TG(20:1(11Z)/20:4(8Z,11Z,14Z,17Z)/22:6(4Z,7Z,10Z,13Z,16Z,19Z)) (SMP22945); De Novo Triacylglycerol Biosynthesis TG(20:1(11Z)/20:4(8Z,11Z,14Z,17Z)/24:1(15Z)) (SMP22933); De Novo Triacylglycerol Biosynthesis TG(20:1(11Z)/20:5(5Z,8Z,11Z,14Z,17Z)/18:2(9Z,12Z)) (SMP22950); De Novo Triacylglycerol Biosynthesis TG(20:1(11Z)/20:5(5Z,8Z,11Z,14Z,17Z)/18:3(6Z,9Z,12Z)) (SMP22951); De Novo Triacylglycerol Biosynthesis TG(20:1(11Z)/20:5(5Z,8Z,11Z,14Z,17Z)/18:3(9Z,12Z,15Z)) (SMP22956); De Novo Triacylglycerol Biosynthesis TG(20:1(11Z)/20:5(5Z,8Z,11Z,14Z,17Z)/18:4(6Z,9Z,12Z,15Z)) (SMP22957); De Novo Triacylglycerol Biosynthesis TG(20:1(11Z)/20:5(5Z,8Z,11Z,14Z,17Z)/20:1(11Z)) (SMP22946); De Novo Triacylglycerol Biosynthesis TG(20:1(11Z)/20:5(5Z,8Z,11Z,14Z,17Z)/20:2(11Z,14Z)) (SMP34488); De Novo Triacylglycerol Biosynthesis TG(20:1(11Z)/20:5(5Z,8Z,11Z,14Z,17Z)/20:3(5Z,8Z,11Z)) (SMP22947); De Novo Triacylglycerol Biosynthesis TG(20:1(11Z)/20:5(5Z,8Z,11Z,14Z,17Z)/20:3(8Z,11Z,14Z)) (SMP34489); De Novo Triacylglycerol Biosynthesis TG(20:1(11Z)/20:5(5Z,8Z,11Z,14Z,17Z)/20:4(5Z,8Z,11Z,14Z)) (SMP22952); De Novo Triacylglycerol Biosynthesis TG(20:1(11Z)/20:5(5Z,8Z,11Z,14Z,17Z)/20:4(8Z,11Z,14Z,17Z)) (SMP22958); De Novo Triacylglycerol Biosynthesis TG(20:1(11Z)/20:5(5Z,8Z,11Z,14Z,17Z)/20:5(5Z,8Z,11Z,14Z,17Z)) (SMP22959); De Novo Triacylglycerol Biosynthesis TG(20:1(11Z)/20:5(5Z,8Z,11Z,14Z,17Z)/22:1(13Z)) (SMP22948); De Novo Triacylglycerol Biosynthesis TG(20:1(11Z)/20:5(5Z,8Z,11Z,14Z,17Z)/22:2(13Z,16Z)) (SMP22953); De Novo Triacylglycerol Biosynthesis TG(20:1(11Z)/20:5(5Z,8Z,11Z,14Z,17Z)/22:4(7Z,10Z,13Z,16Z)) (SMP22954); De Novo Triacylglycerol Biosynthesis TG(20:1(11Z)/20:5(5Z,8Z,11Z,14Z,17Z)/22:5(4Z,7Z,10Z,13Z,16Z)) (SMP22955); De Novo Triacylglycerol Biosynthesis TG(20:1(11Z)/20:5(5Z,8Z,11Z,14Z,17Z)/22:5(7Z,10Z,13Z,16Z,19Z)) (SMP22960); De Novo Triacylglycerol Biosynthesis TG(20:1(11Z)/20:5(5Z,8Z,11Z,14Z,17Z)/22:6(4Z,7Z,10Z,13Z,16Z,19Z)) (SMP22961); De Novo Triacylglycerol Biosynthesis TG(20:1(11Z)/20:5(5Z,8Z,11Z,14Z,17Z)/24:1(15Z)) (SMP22949); De Novo Triacylglycerol Biosynthesis TG(20:1(11Z)/22:0/18:2(9Z,12Z)) (SMP30239); De Novo Triacylglycerol Biosynthesis TG(20:1(11Z)/22:0/18:3(6Z,9Z,12Z)) (SMP22650); De Novo Triacylglycerol Biosynthesis TG(20:1(11Z)/22:0/18:3(9Z,12Z,15Z)) (SMP22655); De Novo Triacylglycerol Biosynthesis TG(20:1(11Z)/22:0/18:4(6Z,9Z,12Z,15Z)) (SMP22656); De Novo Triacylglycerol Biosynthesis TG(20:1(11Z)/22:0/20:1(11Z)) (SMP22646); De Novo Triacylglycerol Biosynthesis TG(20:1(11Z)/22:0/20:2(11Z,14Z)) (SMP34490); De Novo Triacylglycerol Biosynthesis TG(20:1(11Z)/22:0/20:3(5Z,8Z,11Z)) (SMP22647); De Novo Triacylglycerol Biosynthesis TG(20:1(11Z)/22:0/20:3(8Z,11Z,14Z)) (SMP34491); De Novo Triacylglycerol Biosynthesis TG(20:1(11Z)/22:0/20:4(5Z,8Z,11Z,14Z)) (SMP22651); De Novo Triacylglycerol Biosynthesis TG(20:1(11Z)/22:0/20:4(8Z,11Z,14Z,17Z)) (SMP22657); De Novo Triacylglycerol Biosynthesis TG(20:1(11Z)/22:0/20:5(5Z,8Z,11Z,14Z,17Z)) (SMP22658); De Novo Triacylglycerol Biosynthesis TG(20:1(11Z)/22:0/22:1(13Z)) (SMP22648); De Novo Triacylglycerol Biosynthesis TG(20:1(11Z)/22:0/22:2(13Z,16Z)) (SMP22652); De Novo Triacylglycerol Biosynthesis TG(20:1(11Z)/22:0/22:4(7Z,10Z,13Z,16Z)) (SMP22653); De Novo Triacylglycerol Biosynthesis TG(20:1(11Z)/22:0/22:5(4Z,7Z,10Z,13Z,16Z)) (SMP22654); De Novo Triacylglycerol Biosynthesis TG(20:1(11Z)/22:0/22:5(7Z,10Z,13Z,16Z,19Z)) (SMP22659); De Novo Triacylglycerol Biosynthesis TG(20:1(11Z)/22:0/22:6(4Z,7Z,10Z,13Z,16Z,19Z)) (SMP22660); De Novo Triacylglycerol Biosynthesis TG(20:1(11Z)/22:0/24:1(15Z)) (SMP22649); De Novo Triacylglycerol Biosynthesis TG(20:1(11Z)/22:1(13Z)/18:2(9Z,12Z)) (SMP22775); De Novo Triacylglycerol Biosynthesis TG(20:1(11Z)/22:1(13Z)/18:3(6Z,9Z,12Z)) (SMP22776); De Novo Triacylglycerol Biosynthesis TG(20:1(11Z)/22:1(13Z)/18:3(9Z,12Z,15Z)) (SMP22781); De Novo Triacylglycerol Biosynthesis TG(20:1(11Z)/22:1(13Z)/18:4(6Z,9Z,12Z,15Z)) (SMP22782); De Novo Triacylglycerol Biosynthesis TG(20:1(11Z)/22:1(13Z)/20:1(11Z)) (SMP22771); De Novo Triacylglycerol Biosynthesis TG(20:1(11Z)/22:1(13Z)/20:2(11Z,14Z)) (SMP34492); De Novo Triacylglycerol Biosynthesis TG(20:1(11Z)/22:1(13Z)/20:3(5Z,8Z,11Z)) (SMP22772); De Novo Triacylglycerol Biosynthesis TG(20:1(11Z)/22:1(13Z)/20:3(8Z,11Z,14Z)) (SMP34493); De Novo Triacylglycerol Biosynthesis TG(20:1(11Z)/22:1(13Z)/20:4(5Z,8Z,11Z,14Z)) (SMP22777); De Novo Triacylglycerol Biosynthesis TG(20:1(11Z)/22:1(13Z)/20:4(8Z,11Z,14Z,17Z)) (SMP22783); De Novo Triacylglycerol Biosynthesis TG(20:1(11Z)/22:1(13Z)/20:5(5Z,8Z,11Z,14Z,17Z)) (SMP22784); De Novo Triacylglycerol Biosynthesis TG(20:1(11Z)/22:1(13Z)/22:1(13Z)) (SMP22773); De Novo Triacylglycerol Biosynthesis TG(20:1(11Z)/22:1(13Z)/22:2(13Z,16Z)) (SMP22778); De Novo Triacylglycerol Biosynthesis TG(20:1(11Z)/22:1(13Z)/22:4(7Z,10Z,13Z,16Z)) (SMP22779); De Novo Triacylglycerol Biosynthesis TG(20:1(11Z)/22:1(13Z)/22:5(4Z,7Z,10Z,13Z,16Z)) (SMP22780); De Novo Triacylglycerol Biosynthesis TG(20:1(11Z)/22:1(13Z)/22:5(7Z,10Z,13Z,16Z,19Z)) (SMP22785); De Novo Triacylglycerol Biosynthesis TG(20:1(11Z)/22:1(13Z)/22:6(4Z,7Z,10Z,13Z,16Z,19Z)) (SMP22786); De Novo Triacylglycerol Biosynthesis TG(20:1(11Z)/22:1(13Z)/24:1(15Z)) (SMP22774); De Novo Triacylglycerol Biosynthesis TG(20:1(11Z)/22:2(13Z,16Z)/18:2(9Z,12Z)) (SMP22854); De Novo Triacylglycerol Biosynthesis TG(20:1(11Z)/22:2(13Z,16Z)/18:3(6Z,9Z,12Z)) (SMP22855); De Novo Triacylglycerol Biosynthesis TG(20:1(11Z)/22:2(13Z,16Z)/18:3(9Z,12Z,15Z)) (SMP22860); De Novo Triacylglycerol Biosynthesis TG(20:1(11Z)/22:2(13Z,16Z)/18:4(6Z,9Z,12Z,15Z)) (SMP22861); De Novo Triacylglycerol Biosynthesis TG(20:1(11Z)/22:2(13Z,16Z)/20:1(11Z)) (SMP22850); De Novo Triacylglycerol Biosynthesis TG(20:1(11Z)/22:2(13Z,16Z)/20:2(11Z,14Z)) (SMP34494); De Novo Triacylglycerol Biosynthesis TG(20:1(11Z)/22:2(13Z,16Z)/20:3(5Z,8Z,11Z)) (SMP22851); De Novo Triacylglycerol Biosynthesis TG(20:1(11Z)/22:2(13Z,16Z)/20:3(8Z,11Z,14Z)) (SMP34495); De Novo Triacylglycerol Biosynthesis TG(20:1(11Z)/22:2(13Z,16Z)/20:4(5Z,8Z,11Z,14Z)) (SMP22856); De Novo Triacylglycerol Biosynthesis TG(20:1(11Z)/22:2(13Z,16Z)/20:4(8Z,11Z,14Z,17Z)) (SMP22862); De Novo Triacylglycerol Biosynthesis TG(20:1(11Z)/22:2(13Z,16Z)/20:5(5Z,8Z,11Z,14Z,17Z)) (SMP22863); De Novo Triacylglycerol Biosynthesis TG(20:1(11Z)/22:2(13Z,16Z)/22:1(13Z)) (SMP22852); De Novo Triacylglycerol Biosynthesis TG(20:1(11Z)/22:2(13Z,16Z)/22:2(13Z,16Z)) (SMP22857); De Novo Triacylglycerol Biosynthesis TG(20:1(11Z)/22:2(13Z,16Z)/22:4(7Z,10Z,13Z,16Z)) (SMP22858); De Novo Triacylglycerol Biosynthesis TG(20:1(11Z)/22:2(13Z,16Z)/22:5(4Z,7Z,10Z,13Z,16Z)) (SMP22859); De Novo Triacylglycerol Biosynthesis TG(20:1(11Z)/22:2(13Z,16Z)/22:5(7Z,10Z,13Z,16Z,19Z)) (SMP22864); De Novo Triacylglycerol Biosynthesis TG(20:1(11Z)/22:2(13Z,16Z)/22:6(4Z,7Z,10Z,13Z,16Z,19Z)) (SMP22865); De Novo Triacylglycerol Biosynthesis TG(20:1(11Z)/22:2(13Z,16Z)/24:1(15Z)) (SMP22853); De Novo Triacylglycerol Biosynthesis TG(20:1(11Z)/22:4(7Z,10Z,13Z,16Z)/18:2(9Z,12Z)) (SMP22870); De Novo Triacylglycerol Biosynthesis TG(20:1(11Z)/22:4(7Z,10Z,13Z,16Z)/18:3(6Z,9Z,12Z)) (SMP22871); De Novo Triacylglycerol Biosynthesis TG(20:1(11Z)/22:4(7Z,10Z,13Z,16Z)/18:3(9Z,12Z,15Z)) (SMP22876); De Novo Triacylglycerol Biosynthesis TG(20:1(11Z)/22:4(7Z,10Z,13Z,16Z)/18:4(6Z,9Z,12Z,15Z)) (SMP22877); De Novo Triacylglycerol Biosynthesis TG(20:1(11Z)/22:4(7Z,10Z,13Z,16Z)/20:1(11Z)) (SMP22866); De Novo Triacylglycerol Biosynthesis TG(20:1(11Z)/22:4(7Z,10Z,13Z,16Z)/20:2(11Z,14Z)) (SMP34496); De Novo Triacylglycerol Biosynthesis TG(20:1(11Z)/22:4(7Z,10Z,13Z,16Z)/20:3(5Z,8Z,11Z)) (SMP22867); De Novo Triacylglycerol Biosynthesis TG(20:1(11Z)/22:4(7Z,10Z,13Z,16Z)/20:3(8Z,11Z,14Z)) (SMP34497); De Novo Triacylglycerol Biosynthesis TG(20:1(11Z)/22:4(7Z,10Z,13Z,16Z)/20:4(5Z,8Z,11Z,14Z)) (SMP22872); De Novo Triacylglycerol Biosynthesis TG(20:1(11Z)/22:4(7Z,10Z,13Z,16Z)/20:4(8Z,11Z,14Z,17Z)) (SMP22878); De Novo Triacylglycerol Biosynthesis TG(20:1(11Z)/22:4(7Z,10Z,13Z,16Z)/20:5(5Z,8Z,11Z,14Z,17Z)) (SMP22879); De Novo Triacylglycerol Biosynthesis TG(20:1(11Z)/22:4(7Z,10Z,13Z,16Z)/22:1(13Z)) (SMP22868); De Novo Triacylglycerol Biosynthesis TG(20:1(11Z)/22:4(7Z,10Z,13Z,16Z)/22:2(13Z,16Z)) (SMP22873); De Novo Triacylglycerol Biosynthesis TG(20:1(11Z)/22:4(7Z,10Z,13Z,16Z)/22:4(7Z,10Z,13Z,16Z)) (SMP22874); De Novo Triacylglycerol Biosynthesis TG(20:1(11Z)/22:4(7Z,10Z,13Z,16Z)/22:5(4Z,7Z,10Z,13Z,16Z)) (SMP22875); De Novo Triacylglycerol Biosynthesis TG(20:1(11Z)/22:4(7Z,10Z,13Z,16Z)/22:5(7Z,10Z,13Z,16Z,19Z)) (SMP22880); De Novo Triacylglycerol Biosynthesis TG(20:1(11Z)/22:4(7Z,10Z,13Z,16Z)/22:6(4Z,7Z,10Z,13Z,16Z,19Z)) (SMP22881); De Novo Triacylglycerol Biosynthesis TG(20:1(11Z)/22:4(7Z,10Z,13Z,16Z)/24:1(15Z)) (SMP22869); De Novo Triacylglycerol Biosynthesis TG(20:1(11Z)/22:5(4Z,7Z,10Z,13Z,16Z)/18:2(9Z,12Z)) (SMP22886); De Novo Triacylglycerol Biosynthesis TG(20:1(11Z)/22:5(4Z,7Z,10Z,13Z,16Z)/18:3(6Z,9Z,12Z)) (SMP22887); De Novo Triacylglycerol Biosynthesis TG(20:1(11Z)/22:5(4Z,7Z,10Z,13Z,16Z)/18:3(9Z,12Z,15Z)) (SMP22892); De Novo Triacylglycerol Biosynthesis TG(20:1(11Z)/22:5(4Z,7Z,10Z,13Z,16Z)/18:4(6Z,9Z,12Z,15Z)) (SMP22893); De Novo Triacylglycerol Biosynthesis TG(20:1(11Z)/22:5(4Z,7Z,10Z,13Z,16Z)/20:1(11Z)) (SMP22882); De Novo Triacylglycerol Biosynthesis TG(20:1(11Z)/22:5(4Z,7Z,10Z,13Z,16Z)/20:2(11Z,14Z)) (SMP34498); De Novo Triacylglycerol Biosynthesis TG(20:1(11Z)/22:5(4Z,7Z,10Z,13Z,16Z)/20:3(5Z,8Z,11Z)) (SMP22883); De Novo Triacylglycerol Biosynthesis TG(20:1(11Z)/22:5(4Z,7Z,10Z,13Z,16Z)/20:3(8Z,11Z,14Z)) (SMP34499); De Novo Triacylglycerol Biosynthesis TG(20:1(11Z)/22:5(4Z,7Z,10Z,13Z,16Z)/20:4(5Z,8Z,11Z,14Z)) (SMP22888); De Novo Triacylglycerol Biosynthesis TG(20:1(11Z)/22:5(4Z,7Z,10Z,13Z,16Z)/20:4(8Z,11Z,14Z,17Z)) (SMP22894); De Novo Triacylglycerol Biosynthesis TG(20:1(11Z)/22:5(4Z,7Z,10Z,13Z,16Z)/20:5(5Z,8Z,11Z,14Z,17Z)) (SMP22895); De Novo Triacylglycerol Biosynthesis TG(20:1(11Z)/22:5(4Z,7Z,10Z,13Z,16Z)/22:1(13Z)) (SMP22884); De Novo Triacylglycerol Biosynthesis TG(20:1(11Z)/22:5(4Z,7Z,10Z,13Z,16Z)/22:2(13Z,16Z)) (SMP22889); De Novo Triacylglycerol Biosynthesis TG(20:1(11Z)/22:5(4Z,7Z,10Z,13Z,16Z)/22:4(7Z,10Z,13Z,16Z)) (SMP22890); De Novo Triacylglycerol Biosynthesis TG(20:1(11Z)/22:5(4Z,7Z,10Z,13Z,16Z)/22:5(4Z,7Z,10Z,13Z,16Z)) (SMP22891); De Novo Triacylglycerol Biosynthesis TG(20:1(11Z)/22:5(4Z,7Z,10Z,13Z,16Z)/22:5(7Z,10Z,13Z,16Z,19Z)) (SMP22896); De Novo Triacylglycerol Biosynthesis TG(20:1(11Z)/22:5(4Z,7Z,10Z,13Z,16Z)/22:6(4Z,7Z,10Z,13Z,16Z,19Z)) (SMP22897); De Novo Triacylglycerol Biosynthesis TG(20:1(11Z)/22:5(4Z,7Z,10Z,13Z,16Z)/24:1(15Z)) (SMP22885); De Novo Triacylglycerol Biosynthesis TG(20:1(11Z)/22:5(7Z,10Z,13Z,16Z,19Z)/18:2(9Z,12Z)) (SMP22966); De Novo Triacylglycerol Biosynthesis TG(20:1(11Z)/22:5(7Z,10Z,13Z,16Z,19Z)/18:3(6Z,9Z,12Z)) (SMP22967); De Novo Triacylglycerol Biosynthesis TG(20:1(11Z)/22:5(7Z,10Z,13Z,16Z,19Z)/18:3(9Z,12Z,15Z)) (SMP22972); De Novo Triacylglycerol Biosynthesis TG(20:1(11Z)/22:5(7Z,10Z,13Z,16Z,19Z)/18:4(6Z,9Z,12Z,15Z)) (SMP22973); De Novo Triacylglycerol Biosynthesis TG(20:1(11Z)/22:5(7Z,10Z,13Z,16Z,19Z)/20:1(11Z)) (SMP22962); De Novo Triacylglycerol Biosynthesis TG(20:1(11Z)/22:5(7Z,10Z,13Z,16Z,19Z)/20:2(11Z,14Z)) (SMP34500); De Novo Triacylglycerol Biosynthesis TG(20:1(11Z)/22:5(7Z,10Z,13Z,16Z,19Z)/20:3(5Z,8Z,11Z)) (SMP22963); De Novo Triacylglycerol Biosynthesis TG(20:1(11Z)/22:5(7Z,10Z,13Z,16Z,19Z)/20:3(8Z,11Z,14Z)) (SMP34501); De Novo Triacylglycerol Biosynthesis TG(20:1(11Z)/22:5(7Z,10Z,13Z,16Z,19Z)/20:4(5Z,8Z,11Z,14Z)) (SMP22968); De Novo Triacylglycerol Biosynthesis TG(20:1(11Z)/22:5(7Z,10Z,13Z,16Z,19Z)/20:4(8Z,11Z,14Z,17Z)) (SMP22974); De Novo Triacylglycerol Biosynthesis TG(20:1(11Z)/22:5(7Z,10Z,13Z,16Z,19Z)/20:5(5Z,8Z,11Z,14Z,17Z)) (SMP22975); De Novo Triacylglycerol Biosynthesis TG(20:1(11Z)/22:5(7Z,10Z,13Z,16Z,19Z)/22:1(13Z)) (SMP22964); De Novo Triacylglycerol Biosynthesis TG(20:1(11Z)/22:5(7Z,10Z,13Z,16Z,19Z)/22:2(13Z,16Z)) (SMP22969); De Novo Triacylglycerol Biosynthesis TG(20:1(11Z)/22:5(7Z,10Z,13Z,16Z,19Z)/22:4(7Z,10Z,13Z,16Z)) (SMP22970); De Novo Triacylglycerol Biosynthesis TG(20:1(11Z)/22:5(7Z,10Z,13Z,16Z,19Z)/22:5(4Z,7Z,10Z,13Z,16Z)) (SMP22971); De Novo Triacylglycerol Biosynthesis TG(20:1(11Z)/22:5(7Z,10Z,13Z,16Z,19Z)/22:5(7Z,10Z,13Z,16Z,19Z)) (SMP22976); De Novo Triacylglycerol Biosynthesis TG(20:1(11Z)/22:5(7Z,10Z,13Z,16Z,19Z)/22:6(4Z,7Z,10Z,13Z,16Z,19Z)) (SMP22977); De Novo Triacylglycerol Biosynthesis TG(20:1(11Z)/22:5(7Z,10Z,13Z,16Z,19Z)/24:1(15Z)) (SMP22965); De Novo Triacylglycerol Biosynthesis TG(20:1(11Z)/22:6(4Z,7Z,10Z,13Z,16Z,19Z)/18:2(9Z,12Z)) (SMP22982); De Novo Triacylglycerol Biosynthesis TG(20:1(11Z)/22:6(4Z,7Z,10Z,13Z,16Z,19Z)/18:3(6Z,9Z,12Z)) (SMP22983); De Novo Triacylglycerol Biosynthesis TG(20:1(11Z)/22:6(4Z,7Z,10Z,13Z,16Z,19Z)/18:3(9Z,12Z,15Z)) (SMP22988); De Novo Triacylglycerol Biosynthesis TG(20:1(11Z)/22:6(4Z,7Z,10Z,13Z,16Z,19Z)/18:4(6Z,9Z,12Z,15Z)) (SMP22989); De Novo Triacylglycerol Biosynthesis TG(20:1(11Z)/22:6(4Z,7Z,10Z,13Z,16Z,19Z)/20:1(11Z)) (SMP22978); De Novo Triacylglycerol Biosynthesis TG(20:1(11Z)/22:6(4Z,7Z,10Z,13Z,16Z,19Z)/20:2(11Z,14Z)) (SMP34502); De Novo Triacylglycerol Biosynthesis TG(20:1(11Z)/22:6(4Z,7Z,10Z,13Z,16Z,19Z)/20:3(5Z,8Z,11Z)) (SMP22979); De Novo Triacylglycerol Biosynthesis TG(20:1(11Z)/22:6(4Z,7Z,10Z,13Z,16Z,19Z)/20:3(8Z,11Z,14Z)) (SMP34503); De Novo Triacylglycerol Biosynthesis TG(20:1(11Z)/22:6(4Z,7Z,10Z,13Z,16Z,19Z)/20:4(5Z,8Z,11Z,14Z)) (SMP22984); De Novo Triacylglycerol Biosynthesis TG(20:1(11Z)/22:6(4Z,7Z,10Z,13Z,16Z,19Z)/20:4(8Z,11Z,14Z,17Z)) (SMP22990); De Novo Triacylglycerol Biosynthesis TG(20:1(11Z)/22:6(4Z,7Z,10Z,13Z,16Z,19Z)/20:5(5Z,8Z,11Z,14Z,17Z)) (SMP22991); De Novo Triacylglycerol Biosynthesis TG(20:1(11Z)/22:6(4Z,7Z,10Z,13Z,16Z,19Z)/22:1(13Z)) (SMP22980); De Novo Triacylglycerol Biosynthesis TG(20:1(11Z)/22:6(4Z,7Z,10Z,13Z,16Z,19Z)/22:2(13Z,16Z)) (SMP22985); De Novo Triacylglycerol Biosynthesis TG(20:1(11Z)/22:6(4Z,7Z,10Z,13Z,16Z,19Z)/22:4(7Z,10Z,13Z,16Z)) (SMP22986); De Novo Triacylglycerol Biosynthesis TG(20:1(11Z)/22:6(4Z,7Z,10Z,13Z,16Z,19Z)/22:5(4Z,7Z,10Z,13Z,16Z)) (SMP22987); De Novo Triacylglycerol Biosynthesis TG(20:1(11Z)/22:6(4Z,7Z,10Z,13Z,16Z,19Z)/22:5(7Z,10Z,13Z,16Z,19Z)) (SMP22992); De Novo Triacylglycerol Biosynthesis TG(20:1(11Z)/22:6(4Z,7Z,10Z,13Z,16Z,19Z)/22:6(4Z,7Z,10Z,13Z,16Z,19Z)) (SMP22993); De Novo Triacylglycerol Biosynthesis TG(20:1(11Z)/22:6(4Z,7Z,10Z,13Z,16Z,19Z)/24:1(15Z)) (SMP22981); De Novo Triacylglycerol Biosynthesis TG(20:1(11Z)/24:0/18:2(9Z,12Z)) (SMP22665); De Novo Triacylglycerol Biosynthesis TG(20:1(11Z)/24:0/18:3(6Z,9Z,12Z)) (SMP22666); De Novo Triacylglycerol Biosynthesis TG(20:1(11Z)/24:0/18:3(9Z,12Z,15Z)) (SMP22671); De Novo Triacylglycerol Biosynthesis TG(20:1(11Z)/24:0/18:4(6Z,9Z,12Z,15Z)) (SMP22672); De Novo Triacylglycerol Biosynthesis TG(20:1(11Z)/24:0/20:1(11Z)) (SMP22661); De Novo Triacylglycerol Biosynthesis TG(20:1(11Z)/24:0/20:2(11Z,14Z)) (SMP34504); De Novo Triacylglycerol Biosynthesis TG(20:1(11Z)/24:0/20:3(5Z,8Z,11Z)) (SMP22662); De Novo Triacylglycerol Biosynthesis TG(20:1(11Z)/24:0/20:3(8Z,11Z,14Z)) (SMP34505); De Novo Triacylglycerol Biosynthesis TG(20:1(11Z)/24:0/20:4(5Z,8Z,11Z,14Z)) (SMP22667); De Novo Triacylglycerol Biosynthesis TG(20:1(11Z)/24:0/20:4(8Z,11Z,14Z,17Z)) (SMP22673); De Novo Triacylglycerol Biosynthesis TG(20:1(11Z)/24:0/20:5(5Z,8Z,11Z,14Z,17Z)) (SMP22674); De Novo Triacylglycerol Biosynthesis TG(20:1(11Z)/24:0/22:1(13Z)) (SMP22663); De Novo Triacylglycerol Biosynthesis TG(20:1(11Z)/24:0/22:2(13Z,16Z)) (SMP22668); De Novo Triacylglycerol Biosynthesis TG(20:1(11Z)/24:0/22:4(7Z,10Z,13Z,16Z)) (SMP22669); De Novo Triacylglycerol Biosynthesis TG(20:1(11Z)/24:0/22:5(4Z,7Z,10Z,13Z,16Z)) (SMP22670); De Novo Triacylglycerol Biosynthesis TG(20:1(11Z)/24:0/22:5(7Z,10Z,13Z,16Z,19Z)) (SMP22675); De Novo Triacylglycerol Biosynthesis TG(20:1(11Z)/24:0/22:6(4Z,7Z,10Z,13Z,16Z,19Z)) (SMP22676); De Novo Triacylglycerol Biosynthesis TG(20:1(11Z)/24:0/24:1(15Z)) (SMP22664); De Novo Triacylglycerol Biosynthesis TG(20:1(11Z)/24:1(15Z)/18:2(9Z,12Z)) (SMP22791); De Novo Triacylglycerol Biosynthesis TG(20:1(11Z)/24:1(15Z)/18:3(6Z,9Z,12Z)) (SMP22792); De Novo Triacylglycerol Biosynthesis TG(20:1(11Z)/24:1(15Z)/18:3(9Z,12Z,15Z)) (SMP22797); De Novo Triacylglycerol Biosynthesis TG(20:1(11Z)/24:1(15Z)/18:4(6Z,9Z,12Z,15Z)) (SMP22798); De Novo Triacylglycerol Biosynthesis TG(20:1(11Z)/24:1(15Z)/20:1(11Z)) (SMP22787); De Novo Triacylglycerol Biosynthesis TG(20:1(11Z)/24:1(15Z)/20:2(11Z,14Z)) (SMP34506); De Novo Triacylglycerol Biosynthesis TG(20:1(11Z)/24:1(15Z)/20:3(5Z,8Z,11Z)) (SMP22788); De Novo Triacylglycerol Biosynthesis TG(20:1(11Z)/24:1(15Z)/20:3(8Z,11Z,14Z)) (SMP34507); De Novo Triacylglycerol Biosynthesis TG(20:1(11Z)/24:1(15Z)/20:4(5Z,8Z,11Z,14Z)) (SMP22793); De Novo Triacylglycerol Biosynthesis TG(20:1(11Z)/24:1(15Z)/20:4(8Z,11Z,14Z,17Z)) (SMP22799); De Novo Triacylglycerol Biosynthesis TG(20:1(11Z)/24:1(15Z)/20:5(5Z,8Z,11Z,14Z,17Z)) (SMP22800); De Novo Triacylglycerol Biosynthesis TG(20:1(11Z)/24:1(15Z)/22:1(13Z)) (SMP22789); De Novo Triacylglycerol Biosynthesis TG(20:1(11Z)/24:1(15Z)/22:2(13Z,16Z)) (SMP22794); De Novo Triacylglycerol Biosynthesis TG(20:1(11Z)/24:1(15Z)/22:4(7Z,10Z,13Z,16Z)) (SMP22795); De Novo Triacylglycerol Biosynthesis TG(20:1(11Z)/24:1(15Z)/22:5(4Z,7Z,10Z,13Z,16Z)) (SMP22796); De Novo Triacylglycerol Biosynthesis TG(20:1(11Z)/24:1(15Z)/22:5(7Z,10Z,13Z,16Z,19Z)) (SMP22801); De Novo Triacylglycerol Biosynthesis TG(20:1(11Z)/24:1(15Z)/22:6(4Z,7Z,10Z,13Z,16Z,19Z)) (SMP22802); De Novo Triacylglycerol Biosynthesis TG(20:1(11Z)/24:1(15Z)/24:1(15Z)) (SMP22790); De Novo Triacylglycerol Biosynthesis TG(20:2(11Z,14Z)/14:0/18:3(9Z,12Z,15Z)) (SMP34508); De Novo Triacylglycerol Biosynthesis TG(20:2(11Z,14Z)/14:0/18:4(6Z,9Z,12Z,15Z)) (SMP34509); De Novo Triacylglycerol Biosynthesis TG(20:2(11Z,14Z)/14:0/20:2(11Z,14Z)) (SMP34510); De Novo Triacylglycerol Biosynthesis TG(20:2(11Z,14Z)/14:0/20:3(8Z,11Z,14Z)) (SMP34511); De Novo Triacylglycerol Biosynthesis TG(20:2(11Z,14Z)/14:0/20:4(5Z,8Z,11Z,14Z)) (SMP34512); De Novo Triacylglycerol Biosynthesis TG(20:2(11Z,14Z)/14:0/20:4(8Z,11Z,14Z,17Z)) (SMP34513); De Novo Triacylglycerol Biosynthesis TG(20:2(11Z,14Z)/14:0/20:5(5Z,8Z,11Z,14Z,17Z)) (SMP34514); De Novo Triacylglycerol Biosynthesis TG(20:2(11Z,14Z)/14:0/22:2(13Z,16Z)) (SMP34515); De Novo Triacylglycerol Biosynthesis TG(20:2(11Z,14Z)/14:0/22:4(7Z,10Z,13Z,16Z)) (SMP34516); De Novo Triacylglycerol Biosynthesis TG(20:2(11Z,14Z)/14:0/22:5(4Z,7Z,10Z,13Z,16Z)) (SMP34517)